One subsystem of AGORA2 Escherichia coli O121 H19 str MT 2, a genome-scale metabolic model of Escherichia coli O121 H19 str MT 2, version 2.01: 3 reactions and 1 gene.

- H2O + 1D-myo-inositol 1-phosphate(2-) => myo-inositol + phosphate in the cytosol. Myo-Inositol 1-Phosphatase (EC 3.1.3.25), encoded by KES_RS0109270.
- H2O + 1D-myo-inositol 3-phosphate(2-) => myo-inositol + phosphate in the cytosol. Myo-Inositol 3-Phosphatase (EC 3.1.3.25), encoded by KES_RS0109270.
- H2O + 1D-myo-inositol 4-phosphate(2-) => myo-inositol + phosphate in the cytosol. Myo-Inositol 4-Phosphatase (EC 3.1.3.25), encoded by KES_RS0109270.

Subsystem: Inositol phosphate metabolism